Organism: Homo sapiens
Category: Metabolic

Description
A triglyceride (TG, triacylglycerol, TAG, or triacylglyceride) is an ester derived from glycerol and three fatty acids. Triglycerides are the main constituents of body fat in humans and other animals, as well as vegetable fat. They are also present in the blood to enable the bidirectional transference of adipose fat and blood glucose from the liver, and are a major component of human skin oils. (Wikipedia) De novo biosynthesis of triglycerides is also known as the phosphatidic acid pathway, and it is mainly associated with the liver and adipose tissue. All membrane-localized enzymes are coloured dark green in the image. First, dihydroxyacetone phosphate (or glycerone phosphate) from glycolysis is used by the cytosolic enzyme glycerol-3-phosphate dehydrogenase [NAD(+)] to synthesize sn-glycerol 3-phosphate. Second, the mitochondrial outer membrane enzyme glycerol-3-phosphate acyltransferase esterifies an acyl-group to the sn-1 position of sn-glycerol 3-phosphate to form 1-acyl-sn-glycerol 3-phosphate (lysophosphatidic acid or LPA). The next three steps are localized to the endoplasmic reticulum membrane. The enzyme 1-acyl-sn-glycerol-3-phosphate acyltransferase converts LPA into phosphatidic acid (1,2-diacyl-sn-glycerol 3-phosphate) by esterifying an acyl-group to the sn-2 position of the glycerol backbone. Next, magnesium-dependent phosphatidate phosphatase catalyzes the conversion of phosphatidic acid into diacylglycerol. Last, the enzyme diacylglycerol O-acyltransferase synthesizes triacylglycerol from diacylglycerol and a fatty acyl-CoA.

Proteins
Glycerol-3-phosphate acyltransferase 1, mitochondrial (GPAM, Q9HCL2); Glycerol-3-phosphate dehydrogenase [NAD(+)], cytoplasmic (GPD1, P21695); 1-acyl-sn-glycerol-3-phosphate acyltransferase alpha (AGPAT1, Q99943); Diacylglycerol O-acyltransferase 1 (DGAT1, O75907); Phosphatidate phosphatase LPIN1 (LPIN1, Q14693)

Metabolites
Coenzyme A; DG(14:1(9Z)/20:2(11Z,14Z)/0:0); Dihydroxyacetone phosphate; Eicosadienoyl-CoA; Glycerol 3-phosphate; Hydrogen Ion; LPA(14:1(9Z)/0:0); Myristoleoyl-CoA; NAD; NADH; PA(14:1(9Z)/20:2(11Z,14Z)); Phosphate; TG(14:1(9Z)/20:2(11Z,14Z)/20:2(11Z,14Z)); Water

Steps
1. NADH + Dihydroxyacetone phosphate + Hydrogen Ion => NAD + Glycerol 3-phosphate; catalyst: Glycerol-3-phosphate dehydrogenase [NAD(+)], cytoplasmic (GPD1)
2. Myristoleoyl-CoA + Glycerol 3-phosphate => Coenzyme A + LPA(14:1(9Z)/0:0); catalyst: Glycerol-3-phosphate acyltransferase 1, mitochondrial (GPAM)
3. LPA(14:1(9Z)/0:0) + Eicosadienoyl-CoA => Coenzyme A + PA(14:1(9Z)/20:2(11Z,14Z)); catalyst: 1-acyl-sn-glycerol-3-phosphate acyltransferase alpha (AGPAT1)
4. PA(14:1(9Z)/20:2(11Z,14Z)) + Water => DG(14:1(9Z)/20:2(11Z,14Z)/0:0) + Phosphate; catalyst: Phosphatidate phosphatase LPIN1 (LPIN1)
5. DG(14:1(9Z)/20:2(11Z,14Z)/0:0) + Eicosadienoyl-CoA => Coenzyme A + TG(14:1(9Z)/20:2(11Z,14Z)/20:2(11Z,14Z)); catalyst: Diacylglycerol O-acyltransferase 1 (DGAT1)

Linked pathways
Glycolysis via Dihydroxyacetone phosphate

References
PMID 18238778, PMID 21873652, PMID 16214399, PMID 8944226, PMID 24549054, PMID 7772607, PMID 14702039, PMID 17974005

Pathway: De Novo Triacylglycerol Biosynthesis TG(14:1(9Z)/20:2(11Z,14Z)/20:2(11Z,14Z)) (SMP0032560, PW033460)